Pathway: Metabolic pathways - Lysobacter sp. CW239 (part 4 of 4)
KEGG pathway lyw01100
Organism: Lysobacter sp. CW239 (Prokaryotes > Bacteria > other Gammaproteobacteria > Lysobacter)
Projected from a reference pathway through KEGG orthologs, so not all of it need apply to this organism.
Only part of this genome's gene assignments is listed here.

## Further reactions
* 2-Oxoglutarate <=> Succinyl-CoA. 2-Oxoglutarate + CoA + NAD+ <=> Succinyl-CoA + CO2 + NADH + H+ (R08549, EC 1.2.1.105). Catalysed by dihydrolipoyl dehydrogenase: lpdA; 2-oxoglutarate dehydrogenase E2 component (dihydrolipoamide succinyltransferase): sucB.
* 2-Methylprop-2-enoyl-CoA <=> (S)-3-Hydroxyisobutyryl-CoA. 2-Methylprop-2-enoyl-CoA + H2O <=> (S)-3-Hydroxyisobutyryl-CoA (R04224, EC 4.2.1.17). Catalysed by 3-hydroxyacyl-CoA dehydrogenase / enoyl-CoA hydratase / 3-hydroxybutyryl-CoA epimerase: H2514_04140.
* Itaconate <=> Itaconyl-CoA. ATP + Itaconate + CoA <=> ADP + Orthophosphate + Itaconyl-CoA (R02404, EC 6.2.1.5). Catalysed by succinyl-CoA synthetase alpha subunit: sucD; succinyl-CoA synthetase beta subunit: sucC.
* GTP <=> GMP. GTP + H2O <=> GMP + Diphosphate (R00426, EC 3.6.1.9). Catalysed by nucleoside triphosphate diphosphatase: mazG.
* GTP <=> Guanosine 3'-diphosphate 5'-triphosphate. ATP + GTP <=> AMP + Guanosine 3'-diphosphate 5'-triphosphate (R00429, EC 2.7.6.5). Catalysed by GTP diphosphokinase / guanosine-3',5'-bis(diphosphate) 3'-diphosphatase: H2514_10835.
* Guanosine 3'-diphosphate 5'-triphosphate <=> Guanosine 3',5'-bis(diphosphate). Guanosine 3'-diphosphate 5'-triphosphate + H2O <=> Guanosine 3',5'-bis(diphosphate) + Orthophosphate (R03409, EC 3.6.1.11, 3.6.1.40). Catalysed by exopolyphosphatase / guanosine-5'-triphosphate,3'-diphosphate pyrophosphatase: ppx (H2514_03830).
* Guanosine 3',5'-bis(diphosphate) <=> GDP. Guanosine 3',5'-bis(diphosphate) + H2O <=> GDP + Diphosphate (R00336, EC 3.1.7.2). Catalysed by GTP diphosphokinase / guanosine-3',5'-bis(diphosphate) 3'-diphosphatase: H2514_10835.
* GDP <=> GTP. GTP + Pyruvate <=> GDP + Phosphoenolpyruvate (R00430, EC 2.7.1.40). Catalysed by pyruvate kinase: pyk.
* Guanine <=> GMP. GMP + Diphosphate <=> Guanine + 5-Phospho-alpha-D-ribose 1-diphosphate (R01229, EC 2.4.2.8). Catalysed by hypoxanthine phosphoribosyltransferase: H2514_04220.
* Xanthine <=> Xanthosine 5'-phosphate. Xanthosine 5'-phosphate + Diphosphate <=> Xanthine + 5-Phospho-alpha-D-ribose 1-diphosphate (R02142, EC 2.4.2.8). Catalysed by hypoxanthine phosphoribosyltransferase: H2514_04220.
* Xanthosine 5'-phosphate <=> Xanthosine. Xanthosine 5'-phosphate + H2O <=> Xanthosine + Orthophosphate (R02719, EC 3.1.3.5). Catalysed by 5'-nucleotidase: H2514_07535; 5'/3'-nucleotidase: surE.
* dGTP <=> dGMP. dGTP + H2O <=> dGMP + Diphosphate (R01855, EC 3.6.1.-). Catalysed by XTP/dITP diphosphohydrolase: rdgB (H2514_10860).
* Deoxyguanosine <=> dGMP. dGMP + H2O <=> Deoxyguanosine + Orthophosphate (R01968, EC 3.1.3.5). Catalysed by 5'-nucleotidase: H2514_07535; 5'/3'-nucleotidase: surE.
* Adenosine <=> Adenine. Adenosine + Orthophosphate <=> Adenine + alpha-D-Ribose 1-phosphate (R01561, EC 2.4.2.1). Catalysed by purine-nucleoside/S-methyl-5'-thioadenosine phosphorylase / adenosine deaminase: pgeF.
* ATP <=> AMP. ATP + H2O <=> AMP + Diphosphate (R00087, EC 3.6.1.9). Catalysed by nucleoside triphosphate diphosphatase: mazG.
* dATP <=> dADP. dATP + Pyruvate <=> dADP + Phosphoenolpyruvate (R01138, EC 2.7.1.40). Catalysed by pyruvate kinase: pyk.
* dAMP <=> Deoxyadenosine. dAMP + H2O <=> Deoxyadenosine + Orthophosphate (R02088, EC 3.1.3.5). Catalysed by 5'-nucleotidase: H2514_07535; 5'/3'-nucleotidase: surE.
* L-Methionine <=> Methanethiol. L-Methionine + H2O <=> Methanethiol + Ammonia + 2-Oxobutanoate (R00654, EC 4.4.1.11). Catalysed by methionine-gamma-lyase: H2514_05750.
* IMP <=> Hypoxanthine. IMP + Diphosphate <=> Hypoxanthine + 5-Phospho-alpha-D-ribose 1-diphosphate (R01132, EC 2.4.2.8). Catalysed by hypoxanthine phosphoribosyltransferase: H2514_04220.
* Dimethylallyl diphosphate <=> tRNA containing 6-isopentenyladenosine. Dimethylallyl diphosphate + tRNA adenine <=> Diphosphate + tRNA containing 6-isopentenyladenosine (R01122, EC 2.5.1.75). Catalysed by tRNA dimethylallyltransferase: miaA (H2514_03500).
* 3-Methyl-2-oxobutanoic acid <=> L-Valine. L-Valine + Pyruvate <=> 3-Methyl-2-oxobutanoic acid + L-Alanine (R01215, EC 2.6.1.66). Catalysed by alanine-synthesizing transaminase: H2514_12100.
* 3-Methyl-2-oxobutanoic acid <=> [Dihydrolipoyllysine-residue (2-methylpropanoyl)transferase] S-(2-methylpropanoyl)dihydrolipoyllysine. 3-Methyl-2-oxobutanoic acid + Enzyme N6-(lipoyl)lysine <=> [Dihydrolipoyllysine-residue (2-methylpropanoyl)transferase] S-(2-methylpropanoyl)dihydrolipoyllysine + CO2 (R01701, EC 1.2.4.4). Catalysed by 2-oxoisovalerate dehydrogenase E1 component subunit alpha: pdhA.
* 2-Oxobutanoate <=> 2-(alpha-Hydroxypropyl)thiamine diphosphate. 2-Oxobutanoate + Thiamin diphosphate <=> 2-(alpha-Hydroxypropyl)thiamine diphosphate + CO2 (R10996, EC 1.2.4.4). Catalysed by 2-oxoisovalerate dehydrogenase E1 component subunit alpha: pdhA.
* 2-(alpha-Hydroxypropyl)thiamine diphosphate <=> Enzyme N6-(S-propyldihydrolipoyl)lysine. 2-(alpha-Hydroxypropyl)thiamine diphosphate + Enzyme N6-(lipoyl)lysine <=> Enzyme N6-(S-propyldihydrolipoyl)lysine + Thiamin diphosphate (R10997, EC 1.2.4.4). Catalysed by 2-oxoisovalerate dehydrogenase E1 component subunit alpha: pdhA.
* (S)-3-Methyl-2-oxopentanoic acid <=> [Dihydrolipoyllysine-residue (2-methylpropanoyl)transferase] S-(2-methylbutanoyl)dihydrolipoyllysine. (S)-3-Methyl-2-oxopentanoic acid + Enzyme N6-(lipoyl)lysine <=> [Dihydrolipoyllysine-residue (2-methylpropanoyl)transferase] S-(2-methylbutanoyl)dihydrolipoyllysine + CO2 (R04225, EC 1.2.4.4). Catalysed by 2-oxoisovalerate dehydrogenase E1 component subunit alpha: pdhA.
* beta-D-Glucose <=> beta-D-Glucose 6-phosphate. ATP + beta-D-Glucose <=> ADP + beta-D-Glucose 6-phosphate (R01600, EC 2.7.1.2). Catalysed by glucokinase: glk.
* CTP <=> CMP. CTP + H2O <=> CMP + Diphosphate (R00515, EC 3.6.1.9, 3.6.1.-). Catalysed by nucleoside triphosphate diphosphatase: mazG; nucleoside triphosphate pyrophosphatase: maf (H2514_04340).
* CMP <=> Cytidine. CMP + H2O <=> Cytidine + Orthophosphate (R00511, EC 3.1.3.5). Catalysed by 5'-nucleotidase: H2514_07535; 5'/3'-nucleotidase: surE.
* Chitobiose <=> N-Acetyl-D-glucosamine. Chitobiose + H2O <=> 2 N-Acetyl-D-glucosamine (R00022, EC 3.2.1.52). Catalysed by beta-N-acetylhexosaminidase: nagZ (H2514_04215).
* alpha-D-Ribose 1-phosphate <=> D-Ribose 5-phosphate (R01057, EC 5.4.2.2). Catalysed by phosphoglucomutase: H2514_06665.
* UMP <=> UTP. UTP + H2O <=> UMP + Diphosphate (R00662, EC 3.6.1.9, 3.6.1.-). Catalysed by nucleoside triphosphate diphosphatase: mazG; nucleoside triphosphate pyrophosphatase: maf.
* UMP <=> Uridine. UMP + H2O <=> Uridine + Orthophosphate (R00963, EC 3.1.3.5). Catalysed by 5'-nucleotidase: H2514_07535; 5'/3'-nucleotidase: surE.
* UMP <=> Uracil. UMP + Diphosphate <=> Uracil + 5-Phospho-alpha-D-ribose 1-diphosphate (R00966, EC 2.4.2.9). Catalysed by uracil phosphoribosyltransferase: upp (H2514_03225).
* Thiamin diphosphate <=> Thiamin monophosphate. Thiamin diphosphate + H2O <=> Thiamin monophosphate + Orthophosphate (R00615, EC 3.6.1.-). Catalysed by ribosome biogenesis GTPase / thiamine phosphate phosphatase: rsgA.
* Menaquinone <=> Menaquinol. Menaquinone + H+ + NADH <=> Menaquinol + NAD+ (R02964, EC 1.6.5.2). Catalysed by NAD(P)H dehydrogenase (quinone): wrbA (H2514_02625).
* 2-Polyprenyl-6-methoxyphenol <=> 2-Polyprenyl-6-methoxy-1,4-benzoquinone. 2-Polyprenyl-6-methoxyphenol + Oxygen <=> 2-Polyprenyl-6-methoxy-1,4-benzoquinone + H2O (R08773, EC 1.14.13.-). Catalysed by 2-octaprenyl-6-methoxyphenol hydroxylase: ubiH.
* 2-Polyprenyl-6-methoxy-1,4-benzoquinone <=> 2-Polyprenyl-3-methyl-6-methoxy-1,4-benzoquinone. 2-Polyprenyl-6-methoxy-1,4-benzoquinone + S-Adenosyl-L-methionine <=> 2-Polyprenyl-3-methyl-6-methoxy-1,4-benzoquinone + S-Adenosyl-L-homocysteine (R08774). Catalysed by demethylmenaquinone methyltransferase / 2-methoxy-6-polyprenyl-1,4-benzoquinol methylase: ubiE.
* Links Ubiquinol and Ubiquinone. 2 Ubiquinol + Oxygen + 4 H+ <=> 2 Ubiquinone + 2 H2O + 4 H+ (R11325, EC 7.1.1.7). Catalysed by cytochrome bd ubiquinol oxidase subunit II: cydB (H2514_07820).
* meso-2,6-Diaminoheptanedioate <=> UDP-N-acetylmuramoyl-L-alanyl-gamma-D-glutamyl-meso-2,6-diaminopimelate. ATP + UDP-N-acetylmuramoyl-L-alanyl-D-glutamate + meso-2,6-Diaminoheptanedioate <=> ADP + Orthophosphate + UDP-N-acetylmuramoyl-L-alanyl-gamma-D-glutamyl-meso-2,6-diaminopimelate (R02788, EC 6.3.2.13). Catalysed by UDP-N-acetylmuramoyl-L-alanyl-D-glutamate--2,6-diaminopimelate ligase: H2514_01870.
* Undecaprenyl-diphospho-N-acetylmuramoyl-L-alanyl-D-glutamyl-meso-2,6-diaminopimeloyl-D-alanyl-D-alanine <=> Undecaprenyl-diphospho-N-acetylmuramoyl-(N-acetylglucosamine)-L-alanyl-D-glutamyl-meso-2,6-diaminopimeloyl-D-alanyl-D-alanine. Undecaprenyl-diphospho-N-acetylmuramoyl-L-alanyl-D-glutamyl-meso-2,6-diaminopimeloyl-D-alanyl-D-alanine + UDP-N-acetyl-alpha-D-glucosamine <=> Undecaprenyl-diphospho-N-acetylmuramoyl-(N-acetylglucosamine)-L-alanyl-D-glutamyl-meso-2,6-diaminopimeloyl-D-alanyl-D-alanine + UDP (R05032, EC 2.4.1.227). Catalysed by UDP-N-acetylglucosamine--N-acetylmuramyl-(pentapeptide) pyrophosphoryl-undecaprenol N-acetylglucosamine transferase: murG (H2514_01890).
* UDP-glucose <=> D-Glucose 1-phosphate. UDP-glucose + H2O <=> UMP + D-Glucose 1-phosphate (R00287, EC 3.6.1.9). Catalysed by nucleoside triphosphate diphosphatase: mazG.
* O-Succinyl-L-homoserine <=> 2-Oxobutanoate. O-Succinyl-L-homoserine + H2O <=> 2-Oxobutanoate + Succinate + Ammonia (R00999, EC 2.5.1.48). Catalysed by cystathionine gamma-synthase: metB.
* O-Succinyl-L-homoserine <=> L-Homocysteine. O-Succinyl-L-homoserine + Hydrogen sulfide <=> L-Homocysteine + Succinate (R01288, EC 2.5.1.48). Catalysed by cystathionine gamma-synthase: metB.
* L-Formylkynurenine <=> Formylanthranilate. L-Formylkynurenine + H2O <=> Formylanthranilate + L-Alanine (R03936, EC 3.7.1.3). Catalysed by kynureninase: kynU.
* Anthranilate <=> L-Kynurenine. L-Kynurenine + H2O <=> Anthranilate + L-Alanine (R00987, EC 3.7.1.3). Catalysed by kynureninase: kynU.
* 3-Hydroxyanthranilate <=> Cinnavalininate. 2 3-Hydroxyanthranilate + 4 Oxygen <=> Cinnavalininate + 2 Superoxide + 2 Hydrogen peroxide + 2 H+ (R02670, EC 1.11.1.6). Catalysed by catalase: H2514_07840.
* Nicotinate D-ribonucleotide <=> Deamino-NAD+. Deamino-NAD+ + H2O <=> AMP + Nicotinate D-ribonucleotide (R03004, EC 3.6.1.22, 3.6.1.9). Catalysed by NAD+ diphosphatase: nudC (H2514_11285); nucleoside triphosphate diphosphatase: mazG.
* Nicotinate D-ribonucleotide <=> Nicotinate D-ribonucleoside. Nicotinate D-ribonucleotide + H2O <=> Nicotinate D-ribonucleoside + Orthophosphate (R03346, EC 3.1.3.5). Catalysed by 5'-nucleotidase: H2514_07535; 5'/3'-nucleotidase: surE.
* dGDP <=> dGTP. dGTP + Pyruvate <=> dGDP + Phosphoenolpyruvate (R01858, EC 2.7.1.40). Catalysed by pyruvate kinase: pyk.
* dGDP <=> dGMP. ATP + dGMP <=> ADP + dGDP (R02090, EC 2.7.4.8). Catalysed by guanylate kinase: gmk.
* Links Enzyme N6-(lipoyl)lysine + 4-Methyl-2-oxopentanoate and [Dihydrolipoyllysine-residue (2-methylpropanoyl)transferase] S-(3-methylbutanoyl)dihydrolipoyllysine. 4-Methyl-2-oxopentanoate + Enzyme N6-(lipoyl)lysine <=> [Dihydrolipoyllysine-residue (2-methylpropanoyl)transferase] S-(3-methylbutanoyl)dihydrolipoyllysine + CO2 (R01702, EC 1.2.4.4). Catalysed by 2-oxoisovalerate dehydrogenase E1 component subunit alpha: pdhA.
* L-Alanine <=> D-Alanine (R00401, EC 5.1.1.1). Catalysed by alanine racemase: alr (H2514_00640).
* Pyridoxal phosphate <=> Pyridoxamine phosphate. Pyridoxamine phosphate + H2O + Oxygen <=> Pyridoxal phosphate + Ammonia + Hydrogen peroxide (R00277, EC 1.4.3.5). Catalysed by pyridoxamine 5'-phosphate oxidase: pdxH.
* dTTP <=> dTMP. dTTP + H2O <=> dTMP + Diphosphate (R11323, EC 3.6.1.9, 3.6.1.-). Catalysed by nucleoside triphosphate diphosphatase: mazG; nucleoside triphosphate pyrophosphatase: maf.
* Thymidine <=> dTMP. dTMP + H2O <=> Thymidine + Orthophosphate (R01569, EC 3.1.3.5). Catalysed by 5'-nucleotidase: H2514_07535; 5'/3'-nucleotidase: surE.
* 7,8-Diaminononanoate <=> 8-Amino-7-(carboxyamino)nonanoate. 7,8-Diaminononanoate + CO2 <=> 8-Amino-7-(carboxyamino)nonanoate (R12933, EC 6.3.3.3). Catalysed by dethiobiotin synthetase: bioD.
* 3-Hydroxypimeloyl-CoA <=> 3-Oxopimeloyl-CoA. 3-Hydroxypimeloyl-CoA + NAD+ <=> 3-Oxopimeloyl-CoA + NADH + H+ (R05305, EC 1.1.1.35). Catalysed by 3-hydroxyacyl-CoA dehydrogenase / enoyl-CoA hydratase / 3-hydroxybutyryl-CoA epimerase: H2514_04140.
* HCO3- <=> CO2. HCO3- + H+ <=> CO2 + H2O (R10092, EC 4.2.1.1). Catalysed by carbonic anhydrase: can (H2514_07485).
* S-(Hydroxymethyl)glutathione <=> S-Formylglutathione. S-(Hydroxymethyl)glutathione + NAD+ <=> S-Formylglutathione + NADH + H+ (R06983, EC 1.1.1.284). Catalysed by S-(hydroxymethyl)glutathione dehydrogenase / alcohol dehydrogenase: H2514_02040.
* S-Formylglutathione <=> Formate. S-Formylglutathione + H2O <=> Formate + Glutathione (R00527, EC 3.1.2.12). Catalysed by S-formylglutathione hydrolase: fghA (H2514_02045).
* Propanoate <=> Propanoyl-CoA. ATP + Propanoate + CoA <=> AMP + Diphosphate + Propanoyl-CoA (R00925, EC 6.2.1.1). Catalysed by acetyl-CoA synthetase: acs.
* Propanoate <=> Propanoyl phosphate. ATP + Propanoate <=> ADP + Propanoyl phosphate (R01353, EC 2.7.2.1). Catalysed by acetate kinase: H2514_07005.
* N-Carbamoylputrescine <=> Putrescine. N-Carbamoylputrescine + H2O <=> Putrescine + CO2 + Ammonia (R01152, EC 3.5.1.53). Catalysed by N-carbamoylputrescine amidase: H2514_06425.
* Putrescine <=> N-Acetylputrescine. Acetyl-CoA + Putrescine <=> CoA + N-Acetylputrescine (R01154, EC 2.3.1.57). Catalysed by diamine N-acetyltransferase: speG (H2514_03305).
* 3,4-Dihydroxymandelaldehyde <=> 3,4-Dihydroxyphenylethyleneglycol. 3,4-Dihydroxyphenylethyleneglycol + NAD+ <=> 3,4-Dihydroxymandelaldehyde + NADH + H+ (R04880, EC 1.1.1.1). Catalysed by S-(hydroxymethyl)glutathione dehydrogenase / alcohol dehydrogenase: H2514_02040.
* L-Glutamate 5-semialdehyde <=> L-Glutamate. L-Glutamate 5-semialdehyde + NAD+ + H2O <=> L-Glutamate + NADH + H+ (R00245, EC 1.2.1.88). Catalysed by RHH-type transcriptional regulator, proline utilization regulon repressor / proline dehydrogenase / delta 1-pyrroline-5-carboxylate dehydrogenase: putA.
* 3'-Phosphoadenylyl sulfate <=> Adenylyl sulfate. 3'-Phosphoadenylyl sulfate + H2O <=> Adenylyl sulfate + Orthophosphate (R00508, EC 3.1.3.7). Catalysed by 3'(2'), 5'-bisphosphate nucleotidase: cysQ (H2514_02375).
* 1,2-Diacyl-sn-glycerol <=> Phosphatidate. ATP + 1,2-Diacyl-sn-glycerol <=> ADP + Phosphatidate (R02240, EC 2.7.1.107). Catalysed by diacylglycerol kinase (ATP): H2514_02415.
* CDP-diacylglycerol <=> Phosphatidylglycerophosphate. CDP-diacylglycerol + sn-Glycerol 3-phosphate <=> CMP + Phosphatidylglycerophosphate (R01801, EC 2.7.8.5). Catalysed by CDP-diacylglycerol---glycerol-3-phosphate 3-phosphatidyltransferase: pgsA (H2514_08165).
* D-Glucose 6-phosphate <=> D-Glucose. ATP + D-Glucose <=> ADP + D-Glucose 6-phosphate (R00299, EC 2.7.1.2). Catalysed by glucokinase: glk.
* D-Glucose 6-phosphate <=> D-Fructose 6-phosphate (R00771, EC 5.3.1.9). Catalysed by glucose-6-phosphate isomerase: pgi.
* Glutathione <=> Cys-Gly. Glutathione + H2O <=> Cys-Gly + L-Glutamate (R00494, EC 3.4.19.13). Catalysed by gamma-glutamyltranspeptidase / glutathione hydrolase: ggt (H2514_09135).
* Cys-Gly <=> Glycine + L-Cysteine. Cys-Gly + H2O <=> L-Cysteine + Glycine (R00899, EC 3.4.11.1). Catalysed by leucyl aminopeptidase: H2514_01050, H2514_01660.
* Glutathione <=> (5-L-Glutamyl)-L-amino acid. Glutathione + L-Amino acid <=> Cys-Gly + (5-L-Glutamyl)-L-amino acid (R01262, EC 2.3.2.2). Catalysed by gamma-glutamyltranspeptidase / glutathione hydrolase: ggt.
* R-S-Glutathione <=> R-S-Cysteinylglycine. R-S-Glutathione + H2O <=> R-S-Cysteinylglycine + L-Glutamate (R03916, EC 2.3.2.2). Catalysed by gamma-glutamyltranspeptidase / glutathione hydrolase: ggt.
* R-S-Cysteinylglycine <=> S-Substituted L-cysteine. R-S-Cysteinylglycine + H2O <=> S-Substituted L-cysteine + Glycine (R04951, EC 3.4.11.1). Catalysed by leucyl aminopeptidase: H2514_01050, H2514_01660.
* Glutathione disulfide <=> Glutathione. 2 Glutathione + NADP+ <=> Glutathione disulfide + NADPH + H+ (R00115, EC 1.8.1.7). Catalysed by glutathione reductase (NADPH): gorA (H2514_03375).
* Peptide <=> L-Proline. Peptide + H2O <=> L-Proline + Peptide (R00135, EC 3.4.11.5). Catalysed by proline iminopeptidase: pip (H2514_02545).
* L-Asparagine <=> L-Aspartate. L-Asparagine + H2O <=> L-Aspartate + Ammonia (R00485, EC 3.5.1.1). Catalysed by L-asparaginase / beta-aspartyl-peptidase: H2514_02410.
* L-Asparagine <=> L-Aspartate. ATP + L-Aspartate + L-Glutamine + H2O <=> AMP + Diphosphate + L-Asparagine + L-Glutamate (R00578, EC 6.3.5.4). Catalysed by asparagine synthase (glutamine-hydrolysing): asnB (H2514_00705).
* ITP <=> IMP. ITP + H2O <=> IMP + Diphosphate (R00720, EC 3.6.1.66). Catalysed by XTP/dITP diphosphohydrolase: rdgB; nucleoside triphosphate diphosphatase: mazG.
* ITP <=> IDP. ATP + IDP <=> ADP + ITP (R00722, EC 2.7.4.6). Catalysed by nucleoside-diphosphate kinase: ndk.
* Ethanol <=> Acetaldehyde. Ethanol + NAD+ <=> Acetaldehyde + NADH + H+ (R00754, EC 1.1.1.1). Catalysed by S-(hydroxymethyl)glutathione dehydrogenase / alcohol dehydrogenase: H2514_02040.
* ADP-ribose <=> D-Ribose 5-phosphate. ADP-ribose + H2O <=> AMP + D-Ribose 5-phosphate (R01054, EC 3.6.1.-). Catalysed by ADP compounds hydrolase: nudE (H2514_02370).
* Deoxycytidine <=> dCMP. dCMP + H2O <=> Deoxycytidine + Orthophosphate (R01664, EC 3.1.3.5). Catalysed by 5'-nucleotidase: H2514_07535; 5'/3'-nucleotidase: surE.
* Pyridoxal <=> Pyridoxamine. Pyridoxamine + H2O + Oxygen <=> Pyridoxal + Ammonia + Hydrogen peroxide (R01710, EC 1.4.3.5). Catalysed by pyridoxamine 5'-phosphate oxidase: pdxH.
* Pyridoxal <=> Pyridoxine. Pyridoxine + Oxygen <=> Pyridoxal + Hydrogen peroxide (R01711, EC 1.4.3.5). Catalysed by pyridoxamine 5'-phosphate oxidase: pdxH.
* (R)-S-Lactoylglutathione <=> (R)-Lactate. (R)-S-Lactoylglutathione + H2O <=> Glutathione + (R)-Lactate (R01736, EC 3.1.2.6). Catalysed by hydroxyacylglutathione hydrolase: gloB (H2514_03960).
* O-Acetyl-L-homoserine <=> L-Homoserine. Acetyl-CoA + L-Homoserine <=> CoA + O-Acetyl-L-homoserine (R01776, EC 2.3.1.31). Catalysed by homoserine O-acetyltransferase/O-succinyltransferase: H2514_06210, H2514_09975.
* O-Acetyl-L-homoserine <=> L-Homocysteine. O-Acetyl-L-homoserine + Thiosulfate + Thioredoxin + H+ <=> L-Homocysteine + Sulfite + Thioredoxin disulfide + Acetate (R02026). Catalysed by cystathionine gamma-synthase: metB.
* Nicotinamide-beta-riboside <=> Nicotinamide D-ribonucleotide. Nicotinamide D-ribonucleotide + H2O <=> Nicotinamide-beta-riboside + Orthophosphate (R02323, EC 3.1.3.5). Catalysed by 5'-nucleotidase: H2514_07535; 5'/3'-nucleotidase: surE.
* Nicotinamide D-ribonucleotide <=> NAD+. NAD+ + H2O <=> AMP + Nicotinamide D-ribonucleotide (R00103, EC 3.6.1.22, 3.6.1.9). Catalysed by NAD+ diphosphatase: nudC; nucleoside triphosphate diphosphatase: mazG.
* Nicotinamide D-ribonucleotide <=> NAD+. ATP + Nicotinamide D-ribonucleotide <=> Diphosphate + NAD+ (R00137, EC 2.7.7.18). Catalysed by nicotinate-nucleotide adenylyltransferase: nadD.
* Deoxyuridine <=> dUMP. dUMP + H2O <=> Deoxyuridine + Orthophosphate (R02102, EC 3.1.3.5). Catalysed by 5'-nucleotidase: H2514_07535; 5'/3'-nucleotidase: surE.
* beta-D-Fructose 6-phosphate <=> alpha-D-Glucose 6-phosphate. alpha-D-Glucose 6-phosphate <=> beta-D-Fructose 6-phosphate (R02740, EC 5.3.1.9). Catalysed by glucose-6-phosphate isomerase: pgi.
* (3R)-3-Hydroxyacyl-[acyl-carrier protein] <=> trans-2,3-Dehydroacyl-[acyl-carrier protein]. (3R)-3-Hydroxyacyl-[acyl-carrier protein] <=> trans-2,3-Dehydroacyl-[acyl-carrier protein] + H2O (R10208, EC 4.2.1.59). Catalysed by 3-hydroxyacyl-[acyl-carrier protein] dehydratase / trans-2-decenoyl-[acyl-carrier protein] isomerase: fabA; 3-hydroxyacyl-[acyl-carrier-protein] dehydratase: fabZ.
* MurAc(oyl-L-Ala-D-gamma-Glu-L-Lys-D-Ala-D-Ala)-diphospho-undecaprenol <=> Undecaprenyl-diphospho-N-acetylmuramoyl-(N-acetylglucosamine)-L-alanyl-gamma-D-glutamyl-L-lysyl-D-alanyl-D-alanine. MurAc(oyl-L-Ala-D-gamma-Glu-L-Lys-D-Ala-D-Ala)-diphospho-undecaprenol + UDP-N-acetyl-alpha-D-glucosamine <=> Undecaprenyl-diphospho-N-acetylmuramoyl-(N-acetylglucosamine)-L-alanyl-gamma-D-glutamyl-L-lysyl-D-alanyl-D-alanine + UDP (R05662, EC 2.4.1.227). Catalysed by UDP-N-acetylglucosamine--N-acetylmuramyl-(pentapeptide) pyrophosphoryl-undecaprenol N-acetylglucosamine transferase: murG.
* XTP <=> Xanthosine 5'-phosphate. XTP + H2O <=> Xanthosine 5'-phosphate + Diphosphate (R02720, EC 3.6.1.66). Catalysed by XTP/dITP diphosphohydrolase: rdgB.
* O-Acetyl-L-homoserine <=> L-Cystathionine. O-Acetyl-L-homoserine + L-Cysteine <=> L-Cystathionine + Acetate (R03217, EC 2.5.1.48). Catalysed by cystathionine gamma-synthase: metB.
* 3'-AMP <=> Adenosine. 3'-AMP + H2O <=> Adenosine + Orthophosphate (R01562, EC 3.1.3.6). Catalysed by 5'/3'-nucleotidase: surE.
* 3'-UMP <=> Uridine. 3'-UMP + H2O <=> Uridine + Orthophosphate (R01877, EC 3.1.3.6). Catalysed by 5'/3'-nucleotidase: surE.
* Carbamate <=> Carbamoyl phosphate. ATP + Carbamate <=> ADP + Carbamoyl phosphate (R01395, EC 6.3.5.5). Catalysed by carbamoyl-phosphate synthase large subunit: carB; carbamoyl-phosphate synthase small subunit: carA.
* Glutaminyl-tRNA <=> L-Glutamine. ATP + L-Glutamine + tRNA(Gln) <=> AMP + Diphosphate + Glutaminyl-tRNA (R03652, EC 6.1.1.18). Catalysed by glutaminyl-tRNA synthetase: H2514_02515.
* Phylloquinone <=> Phylloquinol. Phylloquinone + NADH + H+ <=> Phylloquinol + NAD+ (R03816, EC 1.6.5.2). Catalysed by NAD(P)H dehydrogenase (quinone): wrbA.
* 3'-CMP <=> Cytidine. 3'-CMP + H2O <=> Cytidine + Orthophosphate (R02370, EC 3.1.3.6). Catalysed by 5'/3'-nucleotidase: surE.
* 3-Hydroxyisovaleryl-CoA <=> 3-Methylcrotonyl-CoA. 3-Hydroxyisovaleryl-CoA <=> 3-Methylcrotonyl-CoA + H2O (R04137, EC 4.2.1.17). Catalysed by 3-hydroxyacyl-CoA dehydrogenase / enoyl-CoA hydratase / 3-hydroxybutyryl-CoA epimerase: H2514_04140.
* (2S,3S)-3-Hydroxy-2-methylbutanoyl-CoA <=> 2-Methylacetoacetyl-CoA. (2S,3S)-3-Hydroxy-2-methylbutanoyl-CoA + NAD+ <=> 2-Methylacetoacetyl-CoA + NADH + H+ (R04203, EC 1.1.1.35). Catalysed by 3-hydroxyacyl-CoA dehydrogenase / enoyl-CoA hydratase / 3-hydroxybutyryl-CoA epimerase: H2514_04140.
* (2S,3S)-3-Hydroxy-2-methylbutanoyl-CoA <=> 2-Methylbut-2-enoyl-CoA. (2S,3S)-3-Hydroxy-2-methylbutanoyl-CoA <=> 2-Methylbut-2-enoyl-CoA + H2O (R04204, EC 4.2.1.17). Catalysed by 3-hydroxyacyl-CoA dehydrogenase / enoyl-CoA hydratase / 3-hydroxybutyryl-CoA epimerase: H2514_04140.
* Phenylpropanoate <=> cis-3-(Carboxy-ethyl)-3,5-cyclo-hexadiene-1,2-diol. Phenylpropanoate + Oxygen + NADH + H+ <=> cis-3-(Carboxy-ethyl)-3,5-cyclo-hexadiene-1,2-diol + NAD+ (R06782, EC 1.14.12.19). Catalysed by 3-phenylpropionate/trans-cinnamate dioxygenase ferredoxin component: H2514_09630.
* L-Selenocysteine <=> L-Selenocystathionine. O-Phosphorylhomoserine + L-Selenocysteine <=> L-Selenocystathionine + Orthophosphate (R04944, EC 2.5.1.48). Catalysed by cystathionine gamma-synthase: metB.
* Selenohomocysteine <=> L-Selenomethionine. Selenohomocysteine + 5-Methyltetrahydropteroyltri-L-glutamate <=> L-Selenomethionine + Tetrahydropteroyltri-L-glutamate (R09365, EC 2.1.1.13). Catalysed by 5-methyltetrahydrofolate--homocysteine methyltransferase: metH.
* L-Selenomethionine <=> Methaneselenol. L-Selenomethionine + H2O <=> Methaneselenol + Ammonia + 2-Oxobutanoate (R04770, EC 4.4.1.11). Catalysed by methionine-gamma-lyase: H2514_05750.
* L-Selenomethionine <=> Selenomethionyl-tRNA(Met). ATP + L-Selenomethionine + tRNA(Met) <=> AMP + Diphosphate + Selenomethionyl-tRNA(Met) (R04773, EC 6.1.1.10). Catalysed by methionyl-tRNA synthetase: metG (H2514_08575).
* L-Selenocysteine <=> L-Selenocystathionine. O-Succinyl-L-homoserine + L-Selenocysteine <=> L-Selenocystathionine + Succinate (R04946, EC 2.5.1.48). Catalysed by cystathionine gamma-synthase: metB.
* Guanosine 3'-phosphate <=> Guanosine. Guanosine 3'-phosphate + H2O <=> Guanosine + Orthophosphate (R02148, EC 3.1.3.6). Catalysed by 5'/3'-nucleotidase: surE.
* trans-3-Chloroallyl aldehyde <=> trans-3-Chloro-2-propene-1-ol. trans-3-Chloro-2-propene-1-ol + NAD+ <=> trans-3-Chloroallyl aldehyde + NADH + H+ (R05233, EC 1.1.1.1). Catalysed by S-(hydroxymethyl)glutathione dehydrogenase / alcohol dehydrogenase: H2514_02040.
* cis-3-Chloroallyl aldehyde <=> cis-3-Chloro-2-propene-1-ol. cis-3-Chloro-2-propene-1-ol + NAD+ <=> cis-3-Chloroallyl aldehyde + NADH + H+ (R05234, EC 1.1.1.1). Catalysed by S-(hydroxymethyl)glutathione dehydrogenase / alcohol dehydrogenase: H2514_02040.
* gamma-L-Glutamyl-L-2-aminobutyrate <=> Ophthalmate. ATP + gamma-L-Glutamyl-L-2-aminobutyrate + Glycine <=> ADP + Orthophosphate + Ophthalmate (R10994, EC 6.3.2.3). Catalysed by glutathione synthase: gshB.
* H. pylori KDO2-lipid IVA <=> Stearoyl-KDO2-lipid IVA. Octadecanoyl-[acyl-carrier protein] + H. pylori KDO2-lipid IVA <=> Stearoyl-KDO2-lipid IVA + Acyl-carrier protein (R12193, EC 2.3.1.-). Catalysed by Kdo2-lipid IVA lauroyltransferase/acyltransferase: lpxL.
* Acyl-[acyl-carrier protein] + Malonyl-[acyl-carrier protein] <=> 3-Oxoacyl-[acyl-carrier protein] + CO2 + Acyl-carrier protein (R02768, EC 2.3.1.179). Catalysed by 3-oxoacyl-[acyl-carrier-protein] synthase II: fabF.

## Other genes on the map
* ccoN (H2514_11615): cytochrome c oxidase cbb3-type subunit I [K00404; EC 7.1.1.9]
* ccoO (H2514_11620): cytochrome c oxidase cbb3-type subunit II [K00405]
* ccoP (H2514_11630): cytochrome c oxidase cbb3-type subunit III [K00406]
* petA (H2514_09420): ubiquinol-cytochrome c reductase iron-sulfur subunit [K00411; EC 7.1.1.8]
* atpB (H2514_11800): F-type H+-transporting ATPase subunit a [K02108]
* atpE (H2514_11795): F-type H+-transporting ATPase subunit c [K02110]
* atpD (H2514_11770): F-type H+/Na+-transporting ATPase subunit beta [K02112; EC 7.1.2.2, 7.2.2.1]
* H2514_11765: F0F1 ATP synthase subunit epsilon [K02114]
* atpG (H2514_11775): F-type H+-transporting ATPase subunit gamma [K02115]
* ctaD (H2514_12290): cytochrome c oxidase subunit I [K02274; EC 7.1.1.9]
* coxB (H2514_07145): cytochrome c oxidase subunit II [K02275; EC 7.1.1.9]
* coxB (H2514_12295): cytochrome c oxidase subunit II [K02275; EC 7.1.1.9]
* H2514_12280: cytochrome c oxidase subunit 3 [K02276; EC 7.1.1.9]
* mtgA (H2514_10015): peptidoglycan glycosyltransferase [K03814; EC 2.4.99.28]
* mrcB (H2514_02295): penicillin-binding protein 1B [K05365; EC 2.4.99.28, 3.4.16.4]
* mrdA (H2514_00975): penicillin-binding protein 2 [K05515; EC 3.4.16.4]
* H2514_03675: D-alanyl-D-alanine carboxypeptidase family protein [K07260; EC 3.4.17.14]
* ctaD (H2514_07140): cytochrome c oxidase subunit I+III [K15408; EC 7.1.1.9]
* H2514_11475: tyrosine decarboxylase [K22330; EC 4.1.1.25]

## Modules complete in this genome
* Shikimate pathway, phosphoenolpyruvate + erythrose-4P => chorismate (M00022)
* Tryptophan biosynthesis, chorismate => tryptophan (M00023)
* Riboflavin biosynthesis, plants and bacteria, GTP => riboflavin/FMN/FAD (M00125)
* Histidine biosynthesis, PRPP => histidine (M00026)
* Ornithine biosynthesis, glutamate => ornithine (M00028)
* De novo purine biosynthesis, PRPP + glutamine => IMP (M00048)
* Adenine ribonucleotide biosynthesis, IMP => ADP,ATP (M00049)
* Guanine ribonucleotide biosynthesis, IMP => GDP,GTP (M00050)
* Cytochrome c oxidase, cbb3-type (M00156)
* Methionine salvage pathway (M00034)
* CMP-KDO biosynthesis, ribulose-5P => CMP-KDO (M00063)
* Histidine degradation, histidine => N-formiminoglutamate => glutamate (M00045)
* NADH:quinone oxidoreductase, prokaryotes (M00144)
* Succinate dehydrogenase, prokaryotes (M00149)
* Citrate cycle, first carbon oxidation, oxaloacetate => 2-oxoglutarate (M00010)
* Citrate cycle, second carbon oxidation, 2-oxoglutarate => oxaloacetate (M00011)
* Glyoxylate cycle (M00012)
* Glycolysis, core module involving three-carbon compounds (M00002)
* Gluconeogenesis, oxaloacetate => fructose-6P (M00003)
* Pentose phosphate pathway, oxidative phase, glucose-6P => ribulose-5P (M00006)
* Glycolysis (Embden-Meyerhof pathway), glucose => pyruvate (M00001)
* Pentose phosphate pathway, non-oxidative phase, fructose-6P => ribose-5P (M00007)
* Lysine biosynthesis, succinyl-DAP pathway, aspartate => lysine (M00016)
* Heme biosynthesis, plants and bacteria, glutamate => heme (M00121)
* Biotin biosynthesis, pimeloyl-ACP/CoA => biotin (M00123)
* Cytochrome bc1 complex respiratory unit (M00151)
* Cytochrome c oxidase, prokaryotes (M00155)
* UDP-Glc biosynthesis, Glc => UDP-Glc (M00549)
* Glycine cleavage system (M00621)
* Pimeloyl-ACP biosynthesis, BioC-BioH pathway, malonyl-ACP => pimeloyl-ACP (M00572)
* F-type ATPase, prokaryotes and chloroplasts (M00157)
* Fatty acid biosynthesis, elongation (M00083)
* CAM (Crassulacean acid metabolism), dark (M00168)
* Pyruvate oxidation, pyruvate => acetyl-CoA (M00307)
* beta-Oxidation (M00087)
* Phosphatidylethanolamine (PE) biosynthesis, PA => PS => PE (M00093)
* dTDP-L-Rha biosynthesis, Glc-1P => dTDP-L-Rha (M00793)
* Arginine biosynthesis, glutamate => acetylcitrulline => arginine (M00845)
* Lipoic acid biosynthesis, plants and bacteria, octanoyl-ACP => dihydrolipoyl-E2/H (M00881)
* Pyrimidine deoxyribonucleotide biosynthesis, UDP => dTTP (M00938)
* Proline degradation, proline => glutamate (M00970)
* UDP-GlcNAc biosynthesis, prokaryotes, Fru-6P => UDP-GlcNAc (M00909)
* UDP-MurNAc biosynthesis, Fru-6P => UDP-MurNAc (M00995)
* PreQ1 biosynthesis, GTP => 7-Aminomethyl-7-deazaguanine (M00988)
* Methylcitrate cycle (M00982)
